One subsystem of Model Exported from COBRA Toolbox (CarolinSchulte/bacteroid-metabolism), a genome-scale metabolic model of an organism or community that the file does not name: 13 reactions and 25 genes.

reaction | equation | compartment | EC | gene rule | PMID
H2O diffusion | H2O [extracellular_0] ⇌ H2O [cytosol_0] | several | - | - | -
CO2 diffusion | CO2 [extracellular_0] ⇌ CO2 [cytosol_0] | several | - | - | -
O2 diffusion | O2 [extracellular_0] ⇌ O2 [cytosol_0] | several | - | - | -
inorganic phosphate transport via ABC transporter | H2O [cytosol_0] + ATP [cytosol_0] + Phosphate [extracellular_0] → ADP [cytosol_0] + 2 Phosphate [cytosol_0] + H+ [cytosol_0] | several | 3.6.3.27 | RL_RS02850 and RL_RS02855 and RL_RS02860 and RL_RS02865 | -
L-glutamine transport via ABC transporter | H2O [cytosol_0] + ATP [cytosol_0] + L-Glutamine [extracellular_0] → ADP [cytosol_0] + Phosphate [cytosol_0] + L-Glutamine [cytosol_0] + H+ [cytosol_0] | several | 3.6.3.21 | - | -
L-leucine transport via ABC transporter | H2O [cytosol_0] + ATP [cytosol_0] + L-Leucine [extracellular_0] → ADP [cytosol_0] + Phosphate [cytosol_0] + H+ [cytosol_0] + L-Leucine [cytosol_0] | several | 3.6.3.22 | ((RL_RS18225 or RL_RS19315) and RL_RS19325 and RL_RS19330 and RL_RS19335 and RL_RS19340) or (RL_RS11425 and RL_RS11410 and RL_RS11415 and RL_RS11420) | -
homoserine transport via ABC transporter | H2O [cytosol_0] + ATP [cytosol_0] + L-Homoserine [extracellular_0] → ADP [cytosol_0] + Phosphate [cytosol_0] + H+ [cytosol_0] + L-Homoserine [cytosol_0] | several | - | RL_RS25575 and RL_RS25580 and RL_RS25585 and RL_RS25590 | -
sulfate transport via ABC transporter | H2O [cytosol_0] + ATP [cytosol_0] + Sulfate [extracellular_0] → ADP [cytosol_0] + Phosphate [cytosol_0] + Sulfate [cytosol_0] + H+ [cytosol_0] | several | 3.6.3.25 | RL_RS31640 and RL_RS31630 and RL_RS31645 and RL_RS31635 | -
diffusion of fixed NH3 | NH3 [cytosol_0] ⇌ NH3 [extracellular_0] | several | - | - | -
diffusion of N2 gas | N2 [extracellular_0] ⇌ N2 [cytosol_0] | several | - | - | -
H2 gas diffusion | H2 [extracellular_0] ⇌ H2 [cytosol_0] | several | - | - | -
L-malate transport via proton symport | 2 H+ [extracellular_0] + L-Malate [extracellular_0] ⇌ 2 H+ [cytosol_0] + L-Malate [cytosol_0] | several | - | RL_RS17640 and RL_RS17645 and RL_RS17650 | -
succinate transport via proton symport | Succinate [extracellular_0] + 2 H+ [extracellular_0] ⇌ Succinate [cytosol_0] + 2 H+ [cytosol_0] | several | - | RL_RS17640 and RL_RS17645 and RL_RS17650 | -

Genes: RL_RS02850, RL_RS02855, RL_RS02860, RL_RS02865, RL_RS18225, RL_RS19315, RL_RS19325, RL_RS19330, RL_RS19335, RL_RS19340, RL_RS11425, RL_RS11410, RL_RS11415, RL_RS11420, RL_RS25575, RL_RS25580, RL_RS25585, RL_RS25590, RL_RS31640, RL_RS31630, RL_RS31645, RL_RS31635, RL_RS17640, RL_RS17645, RL_RS17650

Subsystem: Transport reactions